One subsystem of blankName (saracardoso/Metabolic_Models), a genome-scale metabolic model of Homo sapiens: 40 reactions and 25 genes.

1. MAR00859, EC 2.4.1.206
   LacCer pool + UDP-N-acetylglucosamine => H+ + lc3Cer + UDP  (cytosol)
   Genes: B3GNT5

2. MAR00860, EC 2.4.1.86
   lc3Cer + UDP-galactose => H+ + lc4Cer + UDP  (cytosol)
   Genes: B3GALT2 or B3GALT1 or B3GALT5

3. MAR00864, EC 2.4.1.69
   GDP-L-fucose + lc4Cer => GDP + H+ + IV2Fuc-Lc4Cer  (cytosol)
   Genes: FUT1 or FUT2

4. MAR00867, EC 2.4.1.40
   IV2Fuc-Lc4Cer + UDP-N-acetyl-D-galactosamine => H+ + type I A glycolipid + UDP  (cytosol)
   Genes: ABO

5. MAR00870, EC 2.4.1.65
   GDP-L-fucose + type I A glycolipid => fucacgalfucgalacglcgalgluside heparan sulfate + GDP + H+  (cytosol)
   Genes: FUT5 or FUT6 or FUT3

6. MAR00868, EC 2.4.1.37
   IV2Fuc-Lc4Cer + UDP-galactose => H+ + type I B glycolipid + UDP  (cytosol)
   Genes: ABO

7. MAR00873, EC 2.4.1.65
   G00040 + GDP + H+ <=> GDP-L-fucose + type I B glycolipid  (cytosol)
   Genes: FUT5 or FUT6 or FUT3

8. MAR00866, EC 2.4.1.69
   G00038 + GDP-L-fucose => GDP + H+ + type I B glycolipid  (cytosol)
   Genes: FUT1 or FUT2 Closed in the default model.

9. MAR00878, EC 2.4.1.152, 2.4.1.-
   GDP-L-fucose + sialyl-3-paragloboside => GDP + H+ + IV3NeuAc,III3Fuc-nLc4Cer  (cytosol)
   Genes: FUT9 or FUT7 or FUT4 Closed in the default model.

10. MAR00883, EC 2.4.1.69
   GDP-L-fucose + paragloboside => GDP + H+ + IV2Fuc-nLc4Cer  (cytosol)
   Genes: FUT1 or FUT2

11. MAR00884, EC 2.4.1.40
   IV2Fuc-nLc4Cer + UDP-N-acetyl-D-galactosamine => H+ + type II A antigen + UDP  (cytosol)
   Genes: ABO

12. MAR00885, EC 2.4.1.-
   type II A antigen + UDP-galactose => G00057 + H+ + UDP  (cytosol)

13. MAR00886, EC 2.4.1.69
   G00057 + GDP-L-fucose => GDP + H+ + type III H glycolipid  (cytosol)
   Genes: FUT1 or FUT2

14. MAR00887, EC 2.4.1.40
   type III H glycolipid + UDP-N-acetyl-D-galactosamine => H+ + type III A glycolipid + UDP  (cytosol)
   Genes: ABO

15. MAR00893, EC 2.4.1.152, 2.4.1.65, 2.4.1.-
   GDP-L-fucose + nLc8Cer => G00084 + GDP + H+  (cytosol)
   Genes: FUT5 or FUT6 or FUT3 or FUT9 or FUT4 Closed in the default model.

16. MAR00894, EC 2.4.1.152, 2.4.1.65, 2.4.1.-
   G00084 + GDP-L-fucose => G00085 + GDP + H+  (cytosol)
   Genes: FUT5 or FUT6 or FUT3 or FUT9 or FUT4 Closed in the default model.

17. MAR00895, EC 2.4.1.152, 2.4.1.65, 2.4.1.-
   G00085 + GDP-L-fucose => G00086 + GDP + H+  (cytosol)
   Genes: FUT5 or FUT6 or FUT3 or FUT9 or FUT4 Closed in the default model.

18. MAR00898, EC 2.4.1.69
   GDP-L-fucose + nLc6Cer => GDP + H+ + VI2Fuc-nLc6  (cytosol)
   Genes: FUT1 or FUT2

19. MAR00899, EC 2.4.1.152, 2.4.1.65, 2.4.1.-
   GDP-L-fucose + VI2Fuc-nLc6 => G00081 + GDP + H+  (cytosol)
   Genes: FUT5 or FUT6 or FUT3 or FUT9 or FUT4 Closed in the default model.

20. MAR00900, EC 2.4.1.152, 2.4.1.65, 2.4.1.-
   G00081 + GDP-L-fucose => G00082 + GDP + H+  (cytosol)
   Genes: FUT5 or FUT6 or FUT3 or FUT9 or FUT4 Closed in the default model.

21. MAR00901, EC 2.4.1.37
   UDP-galactose + VI2Fuc-nLc6 => G00083 + H+ + UDP  (cytosol)
   Genes: ABO

22. MAR00902, EC 2.4.1.40
   UDP-N-acetyl-D-galactosamine + VI2Fuc-nLc6 => G00072 + H+ + UDP  (cytosol)
   Genes: ABO

23. MAR00903, EC 2.4.1.-
   G00072 + UDP-galactose => G00073 + H+ + UDP  (cytosol)

24. MAR00904, EC 2.4.1.69
   G00073 + GDP-L-fucose => G00074 + GDP + H+  (cytosol)
   Genes: FUT1 or FUT2

25. MAR00905, EC 2.4.1.40
   G00074 + UDP-N-acetyl-D-galactosamine => H+ + type IIIAb + UDP  (cytosol)
   Genes: ABO

26. MAR00908, EC 2.4.1.69
   GDP-L-fucose + iso-nLc8Cer => GDP + H+ + monofucosyllactoisooctaosylceramide  (cytosol)
   Genes: FUT1 or FUT2 Closed in the default model.

27. MAR00909, EC 2.4.1.69
   GDP-L-fucose + monofucosyllactoisooctaosylceramide => G00079 + GDP + H+  (cytosol)
   Genes: FUT1 or FUT2 Closed in the default model.

28. MAR00911, EC 2.4.1.152, 2.4.1.65, 2.4.1.-
   GDP-L-fucose + nLc6Cer => GDP + H+ + III3Fuc-nLc6Cer  (cytosol)
   Genes: FUT5 or FUT6 or FUT3 or FUT9 or FUT4 Closed in the default model.

29. MAR00865, EC 2.4.1.87
   lc4Cer + UDP-galactose => G00038 + H+ + UDP  (cytosol)
   Genes: GBGT1 Closed in the default model.

30. MAR00875, EC 2.4.1.-
   lc3Cer + UDP-galactose => H+ + paragloboside + UDP  (cytosol)
   Genes: B4GALT1 or B4GALT2 or B4GALT4 or B4GALT3

31. MAR00876, EC 2.4.99.10
   CMP-N-acetylneuraminate + paragloboside => CMP + H+ + sialyl-3-paragloboside  (cytosol)
   Genes: ST3GAL6 Closed in the default model.

32. MAR00877, EC 2.4.99.8
   CMP-N-acetylneuraminate + sialyl-3-paragloboside => 3,8-LD1 + CMP + H+  (cytosol)
   Genes: ST8SIA1 Closed in the default model.

33. MAR00889, EC 2.4.1.149, 2.4.1.-
   paragloboside + UDP-N-acetylglucosamine => H+ + nLc5Cer + UDP  (cytosol)
   Genes: B3GNT2 or B4GAT1 or B3GNT4 or B3GNT3

34. MAR00890, EC 2.4.1.-
   nLc5Cer + UDP-galactose => H+ + nLc6Cer + UDP  (cytosol)
   Genes: B4GALT1 or B4GALT2 or B4GALT4 or B4GALT3

35. MAR00891, EC 2.4.1.149, 2.4.1.-
   nLc6Cer + UDP-N-acetylglucosamine => H+ + nLc7Cer + UDP  (cytosol)
   Genes: B3GNT2 or B4GAT1 or B3GNT4 or B3GNT3 Closed in the default model.

36. MAR00892, EC 2.4.1.-
   nLc7Cer + UDP-galactose => H+ + nLc8Cer + UDP  (cytosol)
   Genes: B3GNT3 Closed in the default model.

37. MAR00906, EC 2.4.1.150
   nLc6Cer + UDP-N-acetylglucosamine => G00077 + H+ + UDP  (cytosol)
   Genes: GCNT2 Closed in the default model.

38. MAR00907, EC 2.4.1.-
   G00077 + UDP-galactose => H+ + iso-nLc8Cer + UDP  (cytosol) Closed in the default model.

39. MAR00910, EC 2.4.99.10
   CMP-N-acetylneuraminate + nLc6Cer => CMP + H+ + VI3NeuAc-nLc6Cer  (cytosol)
   Genes: ST3GAL6 Closed in the default model.

40. MAR00912, EC 2.4.1.23
   sphingosine + UDP-galactose <=> H+ + psychosine + UDP  (cytosol)

Subsystem: Glycosphingolipid biosynthesis-lacto and neolacto series